One subsystem of iYL1228 strain model iKP_HM1190, a genome-scale metabolic model of Klebsiella pneumoniae strain iKP_HM1190: 20 reactions and 28 genes.

reaction | equation | compartment | EC | gene rule | PMID
Trans-aconitate methyltransferase | Trans-Aconitate + S-Adenosyl-L-methionine -> E-3-carboxy-2-pentenedioate 6-methyl ester + S-Adenosyl-L-homocysteine | cytosol | 2.1.1.144 | KPHM_00355 | -
Apolipoprotein N-acyltransferase (phosphatidylethanolamine, periplasm) | Applipoprotein + Phosphatidylethanolamine (dihexadecanoyl, n-C16:0) -> 2-Acyl-sn-glycero-3-phosphoethanolamine (n-C16:0) + Lipoprotein | periplasm | - | KPHM_02785 and KPHM_00785 | -
Apolipoprotein N-acyltransferase (phosphatidylglycerol, periplasm) | Applipoprotein + Phosphatidylglycerol (dihexadecanoyl, n-C16:0) -> 2-Acyl-sn-glycero-3-phosphoglycerol (n-C16:0) + Lipoprotein | periplasm | - | KPHM_02785 and KPHM_00785 | -
Betaine-aldehyde dehydrogenase | Betaine aldehyde + H2O + NAD+ -> Glycine betaine + 2 H+ + NADH | cytosol | 1.2.1.8 | KPHM_00887 | -
Betaine-aldehyde dehydrogenase | Betaine aldehyde + H2O + NADP+ -> Glycine betaine + 2 H+ + NADPH | cytosol | 1.2.1.8 | KPHM_00887 | -
Catalase | 2 Hydrogen peroxide -> 2 H2O + O2 | cytosol | 1.11.1.21, 1.11.1.6 | KPHM_02311 or KPHM_00197 | -
Cyanide sulfurtransferase | Hydrogen cyanide + Thiosulfate -> H+ + Sulfite + Thiocyanate | cytosol | 2.8.1.1 | KPHM_03488 | -
DsbA protein reoxidation reaction (aerobic) | Periplasmic protein disulfide isomerase I (reduced) [periplasm] + Ubiquinone-8 [cytosol] -> Periplasmic protein disulfide isomerase I (oxidized) [periplasm] + Ubiquinol-8 [cytosol] | several | - | KPHM_03848 and KPHM_02892 | -
DsbA protein reoxidation reaction (anaerobic) | Periplasmic protein disulfide isomerase I (reduced) [periplasm] + Menaquinone 8 [cytosol] -> Periplasmic protein disulfide isomerase I (oxidized) [periplasm] + Menaquinol 8 [cytosol] | several | - | KPHM_03848 and KPHM_02892 | -
DsbC:glutathione thiotransferase | Protein disulfide isomerase II (oxidized) + 2 Reduced glutathione -> Protein disulfide isomerase II (reduced) + Oxidized glutathione | periplasm | - | KPHM_02573 | -
DsbD reductase | Fused thiol:disulfide interchange protein (oxidized) + Reduced thioredoxin -> Fused thiol:disulfide interchange protein (reduced) + Oxidized thioredoxin | cytosol | - | (KPHM_04584 and KPHM_04183) or (KPHM_04584 and KPHM_02018) | -
DsbG:glutathione thiotransferase | Periplasmic disulfide isomerase/thiol-disulphide oxidase (oxidized) + 2 Reduced glutathione -> Periplasmic disulfide isomerase/thiol-disulphide oxidase (reduced) + Oxidized glutathione | periplasm | - | KPHM_00819 | -
Flavodoxin reductase (NADPH) | Flavodoxin (oxidized) - obsolete + H+ + NADPH -> Flavodoxin (reduced) - obsolete + NADP+ | cytosol | 1.19.1.1, 1.19.1. | (KPHM_01613 and KPHM_02571) or (KPHM_01613 and KPHM_00760) | -
Glutaredoxin reductase | Glutaredoxin (oxidized) + 2 Reduced glutathione -> Glutaredoxin (reduced) + Oxidized glutathione | cytosol | 1.8.4.2 | KPHM_00017 or KPHM_01661 or KPHM_03031 | -
HCO3 equilibration reaction | CO2 + H2O <-> H+ + Bicarbonate | cytosol | 4.2.1.1 | KPHM_05157 or KPHM_00439 | -
Phosphonate hydrogenase (periplasm) | H2O + Phosphonate -> Hydrogen + Phosphate | periplasm | - | KPHM_01396 | -
Selenophosphate synthase | ATP C10H12N5O13P3 + H2O + Selenide -> AMP C10H12N5O7P + Phosphate + Selenophosphate | cytosol | 2.7.9.3 | KPHM_02340 | -
Superoxide dismutase | 2 H+ + 2 Superoxide anion -> Hydrogen peroxide + O2 | cytosol | 1.15.1.1 | KPHM_03798 or KPHM_00014 | -
Superoxide dismutase | 2 H+ + 2 Superoxide anion -> Hydrogen peroxide + O2 | periplasm | 1.15.1.1 | KPHM_00024 | -
Hydrogen peroxide reductase (thioredoxin) | Hydrogen peroxide + Reduced thioredoxin -> 2 H2O + Oxidized thioredoxin | cytosol | 1.11.1.15, 1.11.1.16 | (KPHM_01850 and KPHM_02018) or (KPHM_01850 and KPHM_04183) | -

Genes: KPHM_00355, KPHM_02785, KPHM_00785, KPHM_00887, KPHM_02311, KPHM_00197, KPHM_03488, KPHM_03848, KPHM_02892, KPHM_02573, KPHM_04584, KPHM_04183, KPHM_02018, KPHM_00819, KPHM_01613, KPHM_02571, KPHM_00760, KPHM_00017, KPHM_01661, KPHM_03031, KPHM_05157, KPHM_00439, KPHM_01396, KPHM_02340, KPHM_03798, KPHM_00014, KPHM_00024, KPHM_01850

Subsystem: Unassigned